One subsystem of Gut microbiome atlas model msp_0596, a genome-scale metabolic model of Clostridiales bacterium UBA4696 (metagenomic species pangenome msp_0596): 11 reactions.
The model file names no subsystems; reactions are grouped by the subsystem or pathway that their identifiers have in BiGG, VMH, KEGG or MetaCyc, so a group may be only a fragment of its pathway.

- 4-Hydroxy-2-oxoglutarate -> Pyruvate + Glyoxalate in the cytosol. 4-Hydroxy-2-oxoglutarate glyoxylate-lyase (EC 4.1.3.16, 4.1.1.3, 4.1.2.14), no gene assigned.
- NADH + Glyoxalate + H+ -> NAD + Glycolate in the cytosol. Glycolate:NAD+ oxidoreductase (EC 1.1.1.26, 1.1.1.29), no gene assigned.
- O2 + Glycolate -> H2O2 + Glyoxalate in the cytosol. (S)-2-Hydroxy-acid:oxygen 2-oxidoreductase (EC 1.1.3.15), no gene assigned.
- Isocitrate -> Succinate + Glyoxalate in the cytosol. Isocitrate glyoxylate-lyase (EC 4.1.3.1), no gene assigned.
- NAD + Formate -> NADH + CO2 in the cytosol. Formate:NAD+ oxidoreductase (EC 1.2.1.2), no gene assigned.
- NAD + Glycine + Tetrahydrofolate <-> NADH + CO2 + NH3 + 5-10-Methylenetetrahydrofolate in the cytosol. glycine synthase (EC 2.1.2.10), no gene assigned.
- H2O + NAD + Glycolaldehyde -> NADH + 2 H+ + Glycolate in the cytosol. glycolaldehyde:NAD+ oxidoreductase (EC 1.2.1.21), no gene assigned.
- H2O + 2-Phosphoglycolate -> Phosphate + H+ + Glycolate in the cytosol. 2-Phosphoglycolate phosphohydrolase (EC 3.1.3.18), no gene assigned.
- NADPH + H+ + Acetoacetyl-CoA -> NADP + (R)-3-Hydroxybutanoyl-CoA in the cytosol. (R)-3-Hydroxybutanoyl-CoA:NADP+ oxidoreductase (EC 1.1.1.36), no gene assigned.
- (R)-3-Hydroxybutanoyl-CoA <-> H2O + Crotonyl-CoA in the cytosol. (3R)-3-Hydroxybutanoyl-CoA hydro-lyase (EC 4.2.1.55), no gene assigned.
- 2-Oxoglutarate + L-Glutamine + 2 H+ + 2 Reducedferredoxin -> 2 L-Glutamate + 2 Oxidizedferredoxin in the cytosol. L-Glutamate:ferredoxin oxidoreductase (transaminating) (EC 1.4.7.1), no gene assigned.

Subsystem: Glyoxylate and dicarboxylate metabolism